One subsystem of AGORA2 Escherichia coli 2726950, a genome-scale metabolic model of Escherichia coli 2726950, version 2.01: 1150 reactions (part 4 of 5).

686. Ketoprofen (2-(3-Benzoylphenyl)Propionic Acid) diffusion extracellular to periplasm
   Ketoprofen (2-(3-Benzoylphenyl)Propionic Acid) [extracellular space] ⇌ Ketoprofen (2-(3-Benzoylphenyl)Propionic Acid) [periplasm]

687. potassium diffusion extracellular to periplasm
   potassium [extracellular space] ⇌ potassium [periplasm]

688. potassium transport via uniport reversible (facilitated diffusion), periplasmatic
   potassium [periplasm] ⇌ potassium [cytosol]

689. potassium proton antiporter irreversible, periplasmatic
   proton [periplasm] + potassium [cytosol] → proton [cytosol] + potassium [periplasm]

690. Lactulose diffusion extracellular to periplasm
   Lactulose [extracellular space] ⇌ Lactulose [periplasm]

691. Lactulose transport via proton symport, periplasmatic
   proton [periplasm] + Lactulose [periplasm] ⇌ proton [cytosol] + Lactulose [cytosol]

692. D-lactate diffusion extracellular to periplasm
   D-lactate [extracellular space] ⇌ D-lactate [periplasm]

693. D-Lactate Transport via Proton Symport, periplasmatic
   proton [periplasm] + D-lactate [periplasm] ⇌ proton [cytosol] + D-lactate [cytosol]

694. L-lactate diffusion extracellular to periplasm
   L-lactate [extracellular space] ⇌ L-lactate [periplasm]

695. L-Lactate Reversible Transport via Proton Symport, periplasmatic
   proton [periplasm] + L-lactate [periplasm] ⇌ proton [cytosol] + L-lactate [cytosol]

696. Lactose diffusion extracellular to periplasm
   Lactose [extracellular space] ⇌ Lactose [periplasm]

697. lactose transport via ABC system (import), periplasmatic
   ATP [cytosol] + Water [cytosol] + Lactose [periplasm] → ADP [cytosol] + proton [cytosol] + Lactose [cytosol] + hydrogenphosphate [cytosol]

698. Lactose transport via proton symport, periplasmatic
   proton [periplasm] + Lactose [periplasm] ⇌ proton [cytosol] + Lactose [cytosol]

699. L-cysteate(1-) diffusion extracellular to periplasm
   L-cysteate(1-) [extracellular space] ⇌ L-cysteate(1-) [periplasm]

700. L-cysteate transport via ABC system, periplasmatic
   L-cysteate(1-) [periplasm] + ATP [cytosol] + Water [cytosol] → L-cysteate(1-) [cytosol] + ADP [cytosol] + proton [cytosol] + hydrogenphosphate [cytosol]

701. L-leucine diffusion extracellular to periplasm
   L-leucine [extracellular space] ⇌ L-leucine [periplasm]

702. L-leucine transport via ABC system, periplasmatic
   ATP [cytosol] + Water [cytosol] + L-leucine [periplasm] → ADP [cytosol] + proton [cytosol] + L-leucine [cytosol] + hydrogenphosphate [cytosol]

703. L-leucine reversible transport via proton symport, periplasmatic
   proton [periplasm] + L-leucine [periplasm] ⇌ proton [cytosol] + L-leucine [cytosol]

704. beta-glucuronidase reaction product export Losartan-E3174/ losartan-M6, periplasmatic
   Losartan-E3174/ losartan-M6 [cytosol] → Losartan-E3174/ losartan-M6 [periplasm]

705. Losartan-E3174/ losartan-M6 diffusion extracellular to periplasm
   Losartan-E3174/ losartan-M6 [extracellular space] ⇌ Losartan-E3174/ losartan-M6 [periplasm]

706. Losartan-N1-glucuronide diffusion extracellular to periplasm
   Losartan-N1-glucuronide [extracellular space] ⇌ Losartan-N1-glucuronide [periplasm]

707. Glucuronate transport in via proton symport Losartan-N1-glucuronide, periplasmatic
   proton [periplasm] + Losartan-N1-glucuronide [periplasm] → proton [cytosol] + Losartan-N1-glucuronide [cytosol]

708. Losartan-M4 (glucuronide derivative) diffusion extracellular to periplasm
   Losartan-M4 (glucuronide derivative) [extracellular space] ⇌ Losartan-M4 (glucuronide derivative) [periplasm]

709. Glucuronate transport in via proton symport Losartan-M4 (glucuronide derivative), periplasmatic
   proton [periplasm] + Losartan-M4 (glucuronide derivative) [periplasm] → proton [cytosol] + Losartan-M4 (glucuronide derivative) [cytosol]

710. Losartan-N2-glucuronide / Losartan-M7 diffusion extracellular to periplasm
   Losartan-N2-glucuronide / Losartan-M7 [extracellular space] ⇌ Losartan-N2-glucuronide / Losartan-M7 [periplasm]

711. Glucuronate transport in via proton symport Losartan-N2-glucuronide / Losartan-M7, periplasmatic
   proton [periplasm] + Losartan-N2-glucuronide / Losartan-M7 [periplasm] → proton [cytosol] + Losartan-N2-glucuronide / Losartan-M7 [cytosol]

712. beta-glucuronidase reaction product export Losartan, periplasmatic
   Losartan [cytosol] → Losartan [periplasm]

713. Losartan diffusion extracellular to periplasm
   Losartan [extracellular space] ⇌ Losartan [periplasm]

714. L-lysine diffusion extracellular to periplasm
   L-lysine [extracellular space] ⇌ L-lysine [periplasm]

715. L-lysine reversible transport via proton symport, periplasmatic
   proton [periplasm] + L-lysine [periplasm] ⇌ proton [cytosol] + L-lysine [cytosol]

716. L-lysine transport out via proton antiport (cytoplasm to extracellular), periplasmatic
   proton [periplasm] + L-lysine [cytosol] → proton [cytosol] + L-lysine [periplasm]

717. Glycodeoxycholic Acid diffusion extracellular to periplasm
   Glycodeoxycholic Acid [extracellular space] ⇌ Glycodeoxycholic Acid [periplasm]

718. Maltohexaose diffusion extracellular to periplasm
   Maltohexaose [extracellular space] ⇌ Maltohexaose [periplasm]

719. maltohexaose transport via ABC system, periplasmatic
   ATP [cytosol] + Water [cytosol] + Maltohexaose [periplasm] → ADP [cytosol] + proton [cytosol] + Maltohexaose [cytosol] + hydrogenphosphate [cytosol]

720. maltotriose diffusion extracellular to periplasm
   maltotriose [extracellular space] ⇌ maltotriose [periplasm]

721. Maltotriose transport via ABC system, periplasmatic, EC 3.6.3
   ATP [cytosol] + Water [cytosol] + maltotriose [periplasm] → ADP [cytosol] + proton [cytosol] + maltotriose [cytosol] + hydrogenphosphate [cytosol]

722. Maltose diffusion extracellular to periplasm
   Maltose [extracellular space] ⇌ Maltose [periplasm]

723. maltose transport via ABC system, periplasmatic, EC 3.6.3.19
   ATP [cytosol] + Water [cytosol] + Maltose [periplasm] → ADP [cytosol] + proton [cytosol] + Maltose [cytosol] + hydrogenphosphate [cytosol]

724. maltose transport via PEP:Pyr PTS, periplasmatic
   Maltose [periplasm] + Phosphoenolpyruvate [cytosol] → Maltose 6-phosphate [cytosol] + Pyruvate [cytosol]

725. (S)-malate(2-) diffusion extracellular to periplasm
   L-malate [extracellular space] ⇌ L-malate [periplasm]

726. Malate transport via proton symport (2 H), periplasmatic
   2 proton [periplasm] + L-malate [periplasm] → 2 proton [cytosol] + L-malate [cytosol]

727. L-malate reversible transport via proton symport, periplasmatic
   proton [periplasm] + L-malate [periplasm] ⇌ proton [cytosol] + L-malate [cytosol]

728. D-Mannose 6-phosphate diffusion extracellular to periplasm
   D-Mannose 6-phosphate [extracellular space] ⇌ D-Mannose 6-phosphate [periplasm]

729. Mannose-6-phosphate transport via phosphate antiport, periplasmatic
   D-Mannose 6-phosphate [periplasm] + 2 hydrogenphosphate [cytosol] → D-Mannose 6-phosphate [cytosol] + 2 hydrogenphosphate [periplasm]

730. mannotriose (beta-1,4) diffusion extracellular to periplasm
   mannotriose (beta-1,4) [extracellular space] ⇌ mannotriose (beta-1,4) [periplasm]

731. mannotriose transport via ABC transporter, periplasmatic
   ATP [cytosol] + Water [cytosol] + mannotriose (beta-1,4) [periplasm] → ADP [cytosol] + proton [cytosol] + mannotriose (beta-1,4) [cytosol] + hydrogenphosphate [cytosol]

732. D-Mannose diffusion extracellular to periplasm
   D-Mannose [extracellular space] ⇌ D-Mannose [periplasm]

733. mannose transport via ABC transporter, periplasmatic
   ATP [cytosol] + Water [cytosol] + D-Mannose [periplasm] → ADP [cytosol] + proton [cytosol] + D-Mannose [cytosol] + hydrogenphosphate [cytosol]

734. D-mannose transport via PEP:Pyr PTS, periplasmatic
   D-Mannose [periplasm] + Phosphoenolpyruvate [cytosol] → D-Mannose 6-phosphate [cytosol] + Pyruvate [cytosol]

735. Midazolam-Glucuronide diffusion extracellular to periplasm
   Midazolam-Glucuronide [extracellular space] ⇌ Midazolam-Glucuronide [periplasm]

736. Glucuronate transport in via proton symport Midazolam-glucuronide, periplasmatic
   proton [periplasm] + Midazolam-Glucuronide [periplasm] → proton [cytosol] + Midazolam-Glucuronide [cytosol]

737. Midazolam Glucuronide diffusion extracellular to periplasm
   Midazolam Glucuronide [extracellular space] ⇌ Midazolam Glucuronide [periplasm]

738. Glucuronate transport in via proton symport Midazolam Glucuronide, periplasmatic
   proton [periplasm] + Midazolam Glucuronide [periplasm] → proton [cytosol] + Midazolam Glucuronide [cytosol]

739. beta-glucuronidase reaction product export Midazolam, periplasmatic
   Midazolam [cytosol] → Midazolam [periplasm]

740. Midazolam diffusion extracellular to periplasm
   Midazolam [extracellular space] ⇌ Midazolam [periplasm]

741. Melibiose diffusion extracellular to periplasm
   Melibiose [extracellular space] ⇌ Melibiose [periplasm]

742. Melibiose transport in via symport, reversible, periplasmatic
   proton [periplasm] + Melibiose [periplasm] ⇌ proton [cytosol] + Melibiose [cytosol]

743. methanol diffusion extracellular to periplasm
   methanol [extracellular space] ⇌ methanol [periplasm]

744. Methanol Diffusion, periplasmatic
   methanol [periplasm] ⇌ methanol [cytosol]

745. L-methionyl-L-alanine diffusion extracellular to periplasm
   L-methionyl-L-alanine [extracellular space] ⇌ L-methionyl-L-alanine [periplasm]

746. L-methionyl-L-alanine transport via ABC system, periplasmatic
   ATP [cytosol] + Water [cytosol] + L-methionyl-L-alanine [periplasm] → ADP [cytosol] + proton [cytosol] + L-methionyl-L-alanine [cytosol] + hydrogenphosphate [cytosol]

747. L-methionine-R-sulfoxide diffusion extracellular to periplasm
   L-methionine-R-sulfoxide [extracellular space] ⇌ L-methionine-R-sulfoxide [periplasm]

748. L-methionine R-oxide transport via ABC system, periplasmatic
   ATP [cytosol] + Water [cytosol] + L-methionine-R-sulfoxide [periplasm] → ADP [cytosol] + proton [cytosol] + L-methionine-R-sulfoxide [cytosol] + hydrogenphosphate [cytosol]

749. L-Methionine Sulfoxide diffusion extracellular to periplasm
   L-Methionine Sulfoxide [extracellular space] ⇌ L-Methionine Sulfoxide [periplasm]

750. L-methionine S-oxide transport via ABC system, periplasmatic
   ATP [cytosol] + Water [cytosol] + L-Methionine Sulfoxide [periplasm] → ADP [cytosol] + proton [cytosol] + L-Methionine Sulfoxide [cytosol] + hydrogenphosphate [cytosol]

751. D-Methionine diffusion extracellular to periplasm
   D-Methionine [extracellular space] ⇌ D-Methionine [periplasm]

752. D-methionine transport via ABC system, periplasmatic
   ATP [cytosol] + Water [cytosol] + D-Methionine [periplasm] → ADP [cytosol] + proton [cytosol] + D-Methionine [cytosol] + hydrogenphosphate [cytosol]

753. L-methionine diffusion extracellular to periplasm
   L-methionine [extracellular space] ⇌ L-methionine [periplasm]

754. magnesium diffusion extracellular to periplasm
   magnesium [extracellular space] ⇌ magnesium [periplasm]

755. magnesium transport via ABC system, periplasmatic
   ATP [cytosol] + Water [cytosol] + magnesium [periplasm] → ADP [cytosol] + proton [cytosol] + magnesium [cytosol] + hydrogenphosphate [cytosol]

756. magnesium transport in/out via permease (no H+), periplasmatic
   magnesium [cytosol] ⇌ magnesium [periplasm]

757. Misonidazole Glucuronide diffusion extracellular to periplasm
   Misonidazole Glucuronide [extracellular space] ⇌ Misonidazole Glucuronide [periplasm]

758. Glucuronate transport in via proton symport Misonidazole Glucuronide, periplasmatic
   proton [periplasm] + Misonidazole Glucuronide [periplasm] → proton [cytosol] + Misonidazole Glucuronide [cytosol]

759. beta-glucuronidase reaction product export Misonidazole, periplasmatic
   Misonidazole [cytosol] → Misonidazole [periplasm]

760. Misonidazole diffusion extracellular to periplasm
   Misonidazole [extracellular space] ⇌ Misonidazole [periplasm]

761. Menaquinone Secretion/ Uptake (Menaquinone 8), periplasmatic
   Menaquinone 8 [cytosol] ⇌ Menaquinone 8 [periplasm]

762. Menaquinone 8 diffusion extracellular to periplasm
   Menaquinone 8 [extracellular space] ⇌ Menaquinone 8 [periplasm]

763. Mn2+ diffusion extracellular to periplasm
   Mn2+ [extracellular space] ⇌ Mn2+ [periplasm]

764. manganese transport in via proton symport, periplasmatic
   proton [periplasm] + Mn2+ [periplasm] → proton [cytosol] + Mn2+ [cytosol]

765. D-Mannitol diffusion extracellular to periplasm
   D-Mannitol [extracellular space] ⇌ D-Mannitol [periplasm]

766. mannitol transport via PEP:Pyr PTS, periplasmatic
   D-Mannitol [periplasm] + Phosphoenolpyruvate [cytosol] → D-Mannitol 1-phosphate [cytosol] + Pyruvate [cytosol]

767. 3-(n-Morpholino)Propanesulfonic Acid diffusion extracellular to periplasm
   3-(n-Morpholino)Propanesulfonic Acid [extracellular space] ⇌ 3-(n-Morpholino)Propanesulfonic Acid [periplasm]

768. MOPS transport via ABC system, periplasmatic
   ATP [cytosol] + Water [cytosol] + 3-(n-Morpholino)Propanesulfonic Acid [periplasm] → ADP [cytosol] + proton [cytosol] + 3-(n-Morpholino)Propanesulfonic Acid [cytosol] + hydrogenphosphate [cytosol]

769. Menaquinone 7 secretion, periplasmatic
   Menaquinone 7 [cytosol] → Menaquinone 7 [periplasm]

770. Menaquinone 7 diffusion extracellular to periplasm
   Menaquinone 7 [extracellular space] ⇌ Menaquinone 7 [periplasm]

771. Morphine 3-Glucuronide diffusion extracellular to periplasm
   Morphine 3-Glucuronide [extracellular space] ⇌ Morphine 3-Glucuronide [periplasm]

772. Glucuronate transport in via proton symport Morphine 3-Glucuronide, periplasmatic
   proton [periplasm] + Morphine 3-Glucuronide [periplasm] → proton [cytosol] + Morphine 3-Glucuronide [cytosol]

773. Morphine 6-Glucuronide diffusion extracellular to periplasm
   Morphine 6-Glucuronide [extracellular space] ⇌ Morphine 6-Glucuronide [periplasm]

774. Glucuronate transport in via proton symport Morphine 6-Glucuronide, periplasmatic
   proton [periplasm] + Morphine 6-Glucuronide [periplasm] → proton [cytosol] + Morphine 6-Glucuronide [cytosol]

775. beta-glucuronidase reaction product export Morphine, periplasmatic
   Morphine [cytosol] → Morphine [periplasm]

776. Morphine diffusion extracellular to periplasm
   Morphine [extracellular space] ⇌ Morphine [periplasm]

777. methanesulfonate diffusion extracellular to periplasm
   methanesulfonate [extracellular space] ⇌ methanesulfonate [periplasm]

778. methanesulfonate transport via ABC system (periplasm), periplasmatic
   ATP [cytosol] + Water [cytosol] + methanesulfonate [periplasm] → ADP [cytosol] + proton [cytosol] + methanesulfonate [cytosol] + hydrogenphosphate [cytosol]

779. Transport of Thf, Extracellular , periplasmatic
   5-Methyltetrahydrofolate [cytosol] → 5-Methyltetrahydrofolate [periplasm]

780. Metronidazole Beta-D-Glucuronide diffusion extracellular to periplasm
   Metronidazole Beta-D-Glucuronide [extracellular space] ⇌ Metronidazole Beta-D-Glucuronide [periplasm]

781. Glucuronate transport in via proton symport Metronidazole Beta-D-Glucuronide, periplasmatic
   proton [periplasm] + Metronidazole Beta-D-Glucuronide [periplasm] → proton [cytosol] + Metronidazole Beta-D-Glucuronide [cytosol]

782. beta-glucuronidase reaction product export Metronidazole, periplasmatic
   Metronidazole [cytosol] → Metronidazole [periplasm]

783. Metronidazole diffusion extracellular to periplasm
   Metronidazole [extracellular space] ⇌ Metronidazole [periplasm]

784. Sodium diffusion extracellular to periplasm
   Sodium [extracellular space] ⇌ Sodium [periplasm]

785. Nicotinic acid transport by proton symport reversible, periplasmatic
   proton [cytosol] + Nicotinate [cytosol] ⇌ proton [periplasm] + Nicotinate [periplasm]

786. Nicotinate diffusion extracellular to periplasm
   Nicotinate [extracellular space] ⇌ Nicotinate [periplasm]

787. Sodium Proton Antiporter (H:Na Is 1:1), periplasmatic
   proton [periplasm] + Sodium [cytosol] ⇌ proton [cytosol] + Sodium [periplasm]

788. Nicotinamide transport by proton symport reversible, periplasmatic
   proton [cytosol] + Nicotinamide [cytosol] ⇌ proton [periplasm] + Nicotinamide [periplasm]

789. Nicotinamide diffusion extracellular to periplasm
   Nicotinamide [extracellular space] ⇌ Nicotinamide [periplasm]

790. Nitrosochloramphenicol diffusion extracellular to periplasm
   Nitrosochloramphenicol [extracellular space] ⇌ Nitrosochloramphenicol [periplasm]

791. Transport of Ammonium ion, periplasmatic
   Ammonium [periplasm] ⇌ Ammonium [cytosol]

792. Ammonium diffusion extracellular to periplasm
   Ammonium [extracellular space] ⇌ Ammonium [periplasm]

793. NMN diffusion extracellular to periplasm
   NMN [extracellular space] ⇌ NMN [periplasm]

794. NMN permease, periplasmatic
   NMN [periplasm] → NMN [cytosol]

795. Nitrite diffusion extracellular to periplasm
   Nitrite [extracellular space] ⇌ Nitrite [periplasm]

796. nitrite transport in via proton symport, irreversible, periplasmatic
   proton [periplasm] + Nitrite [periplasm] → proton [cytosol] + Nitrite [cytosol]

797. nitrate transport in via nitrite antiport, periplasmatic
   Nitrite [cytosol] + Nitrate [periplasm] → Nitrite [periplasm] + Nitrate [cytosol]

798. Nitrate diffusion extracellular to periplasm
   Nitrate [extracellular space] ⇌ Nitrate [periplasm]

799. nitrate transport via ABC system, periplasmatic, EC 3.6.3.26
   ATP [cytosol] + Water [cytosol] + Nitrate [periplasm] → ADP [cytosol] + proton [cytosol] + Nitrate [cytosol] + hydrogenphosphate [cytosol]

800. Nisoldipine (M5) Glucuronide diffusion extracellular to periplasm
   Nisoldipine (M5) Glucuronide [extracellular space] ⇌ Nisoldipine (M5) Glucuronide [periplasm]

801. Glucuronate transport in via proton symport Nisoldipine (M5) Glucuronide, periplasmatic
   proton [periplasm] + Nisoldipine (M5) Glucuronide [periplasm] → proton [cytosol] + Nisoldipine (M5) Glucuronide [cytosol]

802. beta-glucuronidase reaction product export Nisoldipine (M5), periplasmatic
   Nisoldipine (M5) [cytosol] → Nisoldipine (M5) [periplasm]

803. Nisoldipine (M5) diffusion extracellular to periplasm
   Nisoldipine (M5) [extracellular space] ⇌ Nisoldipine (M5) [periplasm]

804. Norverapamil Glucuronide diffusion extracellular to periplasm
   Norverapamil Glucuronide [extracellular space] ⇌ Norverapamil Glucuronide [periplasm]

805. Glucuronate transport in via proton symport Norverapamil Glucuronide, periplasmatic
   proton [periplasm] + Norverapamil Glucuronide [periplasm] → proton [cytosol] + Norverapamil Glucuronide [cytosol]

806. Norverapamil diffusion extracellular to periplasm
   Norverapamil [extracellular space] ⇌ Norverapamil [periplasm]

807. Nitrazepam, Benzalin, Neozepam diffusion extracellular to periplasm
   Nitrazepam, Benzalin, Neozepam [extracellular space] ⇌ Nitrazepam, Benzalin, Neozepam [periplasm]

808. N-Hydroxylated Phenacetin Glucuronide diffusion extracellular to periplasm
   N-Hydroxylated Phenacetin Glucuronide [extracellular space] ⇌ N-Hydroxylated Phenacetin Glucuronide [periplasm]

809. Glucuronate transport in via proton symport N-Hydroxylated Phenacetin Glucuronide, periplasmatic
   N-Hydroxylated Phenacetin Glucuronide [periplasm] + proton [periplasm] → N-Hydroxylated Phenacetin Glucuronide [cytosol] + proton [cytosol]

810. beta-glucuronidase reaction product export N-Hydroxylated Phenacetin, periplasmatic
   N-Hydroxylated Phenacetin [cytosol] → N-Hydroxylated Phenacetin [periplasm]

811. N-Hydroxylated Phenacetin diffusion extracellular to periplasm
   N-Hydroxylated Phenacetin [extracellular space] ⇌ N-Hydroxylated Phenacetin [periplasm]

812. O2 transport in via diffusion, periplasmatic
   O2 [periplasm] → O2 [cytosol]

813. O2 diffusion extracellular to periplasm
   O2 [extracellular space] ⇌ O2 [periplasm]

814. octadecanoate (n-C18:0) diffusion extracellular to periplasm
   octadecanoate (n-C18:0) [extracellular space] ⇌ octadecanoate (n-C18:0) [periplasm]

815. Octadecanoate transport via proton symport, periplasmatic
   proton [periplasm] + octadecanoate (n-C18:0) [periplasm] → proton [cytosol] + octadecanoate (n-C18:0) [cytosol]

816. O-Desmethylepigalantamine Glucuronide diffusion extracellular to periplasm
   O-Desmethylepigalantamine Glucuronide [extracellular space] ⇌ O-Desmethylepigalantamine Glucuronide [periplasm]

817. Glucuronate transport in via proton symport O-Desmethylepigalantamine Glucuronide, periplasmatic
   proton [periplasm] + O-Desmethylepigalantamine Glucuronide [periplasm] → proton [cytosol] + O-Desmethylepigalantamine Glucuronide [cytosol]

818. beta-glucuronidase reaction product export O-Desmethylepigalantamine, periplasmatic
   O-Desmethylepigalantamine [cytosol] → O-Desmethylepigalantamine [periplasm]

819. O-Desmethylepigalantamine diffusion extracellular to periplasm
   O-Desmethylepigalantamine [extracellular space] ⇌ O-Desmethylepigalantamine [periplasm]

820. O-Desmethylgalantamine Glucuronide diffusion extracellular to periplasm
   O-Desmethylgalantamine Glucuronide [extracellular space] ⇌ O-Desmethylgalantamine Glucuronide [periplasm]

821. Glucuronate transport in via proton symport O-Desmethylgalantamine Glucuronide, periplasmatic
   proton [periplasm] + O-Desmethylgalantamine Glucuronide [periplasm] → proton [cytosol] + O-Desmethylgalantamine Glucuronide [cytosol]

822. beta-glucuronidase reaction product export O-Desmethylgalantamine, periplasmatic
   O-Desmethylgalantamine [cytosol] → O-Desmethylgalantamine [periplasm]

823. O-Desmethylgalantamine diffusion extracellular to periplasm
   O-Desmethylgalantamine [extracellular space] ⇌ O-Desmethylgalantamine [periplasm]

824. Etravarine Monohydroxylated Glucuronide (M7) diffusion extracellular to periplasm
   Etravarine Monohydroxylated Glucuronide (M7) [extracellular space] ⇌ Etravarine Monohydroxylated Glucuronide (M7) [periplasm]

825. Glucuronate transport in via proton symport Etravarine Monohydroxylated Glucuronide (M7), periplasmatic
   proton [periplasm] + Etravarine Monohydroxylated Glucuronide (M7) [periplasm] → proton [cytosol] + Etravarine Monohydroxylated Glucuronide (M7) [cytosol]

826. beta-glucuronidase reaction product export Etravarine Monohydroxylated (M1  M2  M3), periplasmatic
   Etravarine Monohydroxylated (M1, M2, M3) [cytosol] → Etravarine Monohydroxylated (M1, M2, M3) [periplasm]

827. Etravarine Monohydroxylated (M1, M2, M3) diffusion extracellular to periplasm
   Etravarine Monohydroxylated (M1, M2, M3) [extracellular space] ⇌ Etravarine Monohydroxylated (M1, M2, M3) [periplasm]

828. Phenobarbital O-Glucuronide diffusion extracellular to periplasm
   Phenobarbital O-Glucuronide [extracellular space] ⇌ Phenobarbital O-Glucuronide [periplasm]

829. Glucuronate transport in via proton symport Phenobarbital O-Glucuronide, periplasmatic
   proton [periplasm] + Phenobarbital O-Glucuronide [periplasm] → proton [cytosol] + Phenobarbital O-Glucuronide [cytosol]

830. beta-glucuronidase reaction product export P-Hydroxyphenobarbital, periplasmatic
   P-Hydroxyphenobarbital [cytosol] → P-Hydroxyphenobarbital [periplasm]

831. P-Hydroxyphenobarbital diffusion extracellular to periplasm
   P-Hydroxyphenobarbital [extracellular space] ⇌ P-Hydroxyphenobarbital [periplasm]

832. Oxalate secretion by diffusion, periplasmatic
   oxalate(2-) [cytosol] → oxalate(2-) [periplasm]

833. oxalate(2-) diffusion extracellular to periplasm
   oxalate(2-) [extracellular space] ⇌ oxalate(2-) [periplasm]

834. phenylacetate diffusion extracellular to periplasm
   phenylacetate [extracellular space] ⇌ phenylacetate [periplasm]

835. phenylacetate transport in via proton symporter, periplasmatic
   proton [periplasm] + phenylacetate [periplasm] ⇌ proton [cytosol] + phenylacetate [cytosol]

836. Lead diffusion extracellular to periplasm
   Lead [extracellular space] ⇌ Lead [periplasm]

837. Lead (Pb+2) ABC transporter, periplasmatic
   ATP [cytosol] + Water [cytosol] + Lead [cytosol] → ADP [cytosol] + proton [cytosol] + Lead [periplasm] + hydrogenphosphate [cytosol]

838. p-Cresol diffusion extracellular to periplasm
   p-Cresol [extracellular space] ⇌ p-Cresol [periplasm]

839. p-cresol transport via proton symport, periplasmatic
   proton [periplasm] + p-Cresol [periplasm] ⇌ proton [cytosol] + p-Cresol [cytosol]

840. Protoheme diffusion extracellular to periplasm
   Protoheme [extracellular space] ⇌ Protoheme [periplasm]

841. Heme transport via ABC system, periplasmatic
   ATP [cytosol] + Water [cytosol] + Protoheme [periplasm] → ADP [cytosol] + proton [cytosol] + Protoheme [cytosol] + hydrogenphosphate [cytosol]

842. L-phenylalanine diffusion extracellular to periplasm
   L-phenylalanine [extracellular space] ⇌ L-phenylalanine [periplasm]

843. L-phenylalanine transport via proton symport, periplasmatic
   proton [periplasm] + L-phenylalanine [periplasm] → proton [cytosol] + L-phenylalanine [cytosol]

844. Transport of L-Phenylalanine  via Diffusion, periplasmatic
   L-phenylalanine [periplasm] ⇌ L-phenylalanine [cytosol]

845. 3-(3-Hydroxyphenyl)Propionate Glucuronide diffusion extracellular to periplasm
   3-(3-Hydroxyphenyl)Propionate Glucuronide [extracellular space] ⇌ 3-(3-Hydroxyphenyl)Propionate Glucuronide [periplasm]

846. Glucuronate transport in via proton symport 3-(3-Hydroxyphenyl)Propionate Glucuronide, periplasmatic
   proton [periplasm] + 3-(3-Hydroxyphenyl)Propionate Glucuronide [periplasm] → proton [cytosol] + 3-(3-Hydroxyphenyl)Propionate Glucuronide [cytosol]

847. beta-glucuronidase reaction product export 3-(3-hydroxyphenyl)propionate, periplasmatic
   p-hydroxyphenylpropionic acid [cytosol] → p-hydroxyphenylpropionic acid [periplasm]

848. p-hydroxyphenylpropionic acid diffusion extracellular to periplasm
   p-hydroxyphenylpropionic acid [extracellular space] ⇌ p-hydroxyphenylpropionic acid [periplasm]

849. Phenacetin Glucuronide diffusion extracellular to periplasm
   Phenacetin Glucuronide [extracellular space] ⇌ Phenacetin Glucuronide [periplasm]

850. Glucuronate transport in via proton symport Phenacetin Glucuronide, periplasmatic
   proton [periplasm] + Phenacetin Glucuronide [periplasm] → proton [cytosol] + Phenacetin Glucuronide [cytosol]

851. Pimelate diffusion extracellular to periplasm
   Pimelate [extracellular space] ⇌ Pimelate [periplasm]

852. pimelate transport via diffusion, reversible, periplasmatic
   Pimelate [periplasm] ⇌ Pimelate [cytosol]

853. phosphate transport via ABC system, periplasmatic
   ATP [cytosol] + Water [cytosol] + hydrogenphosphate [periplasm] → ADP [cytosol] + proton [cytosol] + 2 hydrogenphosphate [cytosol]

854. PIt6b irreversible, periplasmatic
   proton [periplasm] + hydrogenphosphate [periplasm] → proton [cytosol] + hydrogenphosphate [cytosol]

855. PIt7ir, periplasmatic
   3 Sodium [periplasm] + hydrogenphosphate [periplasm] → 3 Sodium [cytosol] + hydrogenphosphate [cytosol]

856. hydrogenphosphate diffusion extracellular to periplasm
   hydrogenphosphate [extracellular space] ⇌ hydrogenphosphate [periplasm]

857. (R)-Pantothenate diffusion extracellular to periplasm
   (R)-Pantothenate [extracellular space] ⇌ (R)-Pantothenate [periplasm]

858. Pantothenate sodium symporter, periplasmatic
   Sodium [periplasm] + (R)-Pantothenate [periplasm] → Sodium [cytosol] + (R)-Pantothenate [cytosol]

859. Propionate transport via proton symport reversible, periplasmatic
   proton [cytosol] + Propionate [cytosol] ⇌ proton [periplasm] + Propionate [periplasm]

860. propionate diffusion extracellular to periplasm
   Propionate [extracellular space] ⇌ Propionate [periplasm]

861. Diphosphate exporter, periplasmatic
   Diphosphate [cytosol] → Diphosphate [periplasm]

862. Diphosphate diffusion extracellular to periplasm
   Diphosphate [extracellular space] ⇌ Diphosphate [periplasm]

863. Phenylpropanoate diffusion extracellular to periplasm
   Phenylpropanoate [extracellular space] ⇌ Phenylpropanoate [periplasm]

864. 3-phenylpropionate transport via proton symport, reversible, periplasmatic
   proton [periplasm] + Phenylpropanoate [periplasm] ⇌ proton [cytosol] + Phenylpropanoate [cytosol]

865. Probenecid Acyl Beta-D-Glucuronide diffusion extracellular to periplasm
   Probenecid Acyl Beta-D-Glucuronide [extracellular space] ⇌ Probenecid Acyl Beta-D-Glucuronide [periplasm]

866. Glucuronate transport in via proton symport Probenecid Acyl Beta-D-Glucuronide, periplasmatic
   proton [periplasm] + Probenecid Acyl Beta-D-Glucuronide [periplasm] → proton [cytosol] + Probenecid Acyl Beta-D-Glucuronide [cytosol]

867. beta-glucuronidase reaction product export Probenecid, periplasmatic
   Probenecid [cytosol] → Probenecid [periplasm]

868. Probenecid diffusion extracellular to periplasm
   Probenecid [extracellular space] ⇌ Probenecid [periplasm]

869. Prontosil Glucuronide diffusion extracellular to periplasm
   Prontosil Glucuronide [extracellular space] ⇌ Prontosil Glucuronide [periplasm]

870. Glucuronate transport in via proton symport Prontosil Glucuronide, periplasmatic
   proton [periplasm] + Prontosil Glucuronide [periplasm] → proton [cytosol] + Prontosil Glucuronide [cytosol]

871. beta-glucuronidase reaction product export Prontosil, periplasmatic
   Prontosil [cytosol] → Prontosil [periplasm]

872. Prontosil diffusion extracellular to periplasm
   Prontosil [extracellular space] ⇌ Prontosil [periplasm]

873. Propranolol Glucuronide diffusion extracellular to periplasm
   Propranolol Glucuronide [extracellular space] ⇌ Propranolol Glucuronide [periplasm]

874. Glucuronate transport in via proton symport Propranolol Glucuronide, periplasmatic
   proton [periplasm] + Propranolol Glucuronide [periplasm] → proton [cytosol] + Propranolol Glucuronide [cytosol]

875. beta-glucuronidase reaction product export Propranolol, periplasmatic
   Propranolol [cytosol] → Propranolol [periplasm]

876. Propranolol diffusion extracellular to periplasm
   Propranolol [extracellular space] ⇌ Propranolol [periplasm]

877. L-proline diffusion extracellular to periplasm
   L-proline [extracellular space] ⇌ L-proline [periplasm]

878. Transport of Proline via Pat4, periplasmatic
   L-proline [periplasm] ⇌ L-proline [cytosol]

879. L-proline transport via ABC system, periplasmatic
   ATP [cytosol] + Water [cytosol] + L-proline [periplasm] → ADP [cytosol] + proton [cytosol] + hydrogenphosphate [cytosol] + L-proline [cytosol]

880. L proline transport in via proton symport, periplasmatic
   proton [periplasm] + L-proline [periplasm] → proton [cytosol] + L-proline [cytosol]

881. Na+/Proline-L Symporter, periplasmatic
   Sodium [periplasm] + L-proline [periplasm] → Sodium [cytosol] + L-proline [cytosol]

882. Paroxetine Mii Glucuronide diffusion extracellular to periplasm
   Paroxetine Mii Glucuronide [extracellular space] ⇌ Paroxetine Mii Glucuronide [periplasm]

883. Glucuronate transport in via proton symport Paroxetine Mii Glucuronide, periplasmatic
   proton [periplasm] + Paroxetine Mii Glucuronide [periplasm] → proton [cytosol] + Paroxetine Mii Glucuronide [cytosol]

884. beta-glucuronidase reaction product export Paroxetine Mii, periplasmatic
   Paroxetine Mii [cytosol] → Paroxetine Mii [periplasm]

885. Paroxetine Mii diffusion extracellular to periplasm
   Paroxetine Mii [extracellular space] ⇌ Paroxetine Mii [periplasm]

886. Paroxetine Mi Glucuronide diffusion extracellular to periplasm
   Paroxetine Mi Glucuronide [extracellular space] ⇌ Paroxetine Mi Glucuronide [periplasm]

887. Glucuronate transport in via proton symport Paroxetine Mi Glucuronide, periplasmatic
   proton [periplasm] + Paroxetine Mi Glucuronide [periplasm] → proton [cytosol] + Paroxetine Mi Glucuronide [cytosol]

888. beta-glucuronidase reaction product export Paroxetine Mi, periplasmatic
   Paroxetine Mi [cytosol] → Paroxetine Mi [periplasm]

889. Paroxetine Mi diffusion extracellular to periplasm
   Paroxetine Mi [extracellular space] ⇌ Paroxetine Mi [periplasm]

890. pitavastatin-glucuronide diffusion extracellular to periplasm
   pitavastatin-glucuronide [extracellular space] ⇌ pitavastatin-glucuronide [periplasm]

891. Glucuronate transport in via proton symport pitavastatin-glucuronide, periplasmatic
   proton [periplasm] + pitavastatin-glucuronide [periplasm] → proton [cytosol] + pitavastatin-glucuronide [cytosol]

892. beta-glucuronidase reaction product export pitavastatin, periplasmatic
   pitavastatin [cytosol] → pitavastatin [periplasm]

893. pitavastatin diffusion extracellular to periplasm
   pitavastatin [extracellular space] ⇌ pitavastatin [periplasm]

894. pravastatin glucuronide diffusion extracellular to periplasm
   pravastatin glucuronide [extracellular space] ⇌ pravastatin glucuronide [periplasm]

895. Glucuronate transport in via proton symport pravastatin glucuronide, periplasmatic
   proton [periplasm] + pravastatin glucuronide [periplasm] → proton [cytosol] + pravastatin glucuronide [cytosol]

896. beta-glucuronidase reaction product export pravastatin, periplasmatic
   pravastatin [cytosol] → pravastatin [periplasm]

897. pravastatin diffusion extracellular to periplasm
   pravastatin [extracellular space] ⇌ pravastatin [periplasm]

898. Pyridoxamine diffusion extracellular to periplasm
   Pyridoxamine [extracellular space] ⇌ Pyridoxamine [periplasm]

899. Pyridoxamine transport via ECF transporter, periplasmatic
   ATP [cytosol] + Water [cytosol] + Pyridoxamine [periplasm] → ADP [cytosol] + proton [cytosol] + hydrogenphosphate [cytosol] + Pyridoxamine [cytosol]

900. Pyridoxine diffusion extracellular to periplasm
   Pyridoxine [extracellular space] ⇌ Pyridoxine [periplasm]

901. Pyridoxine transport via ECF transporter, periplasmatic
   ATP [cytosol] + Water [cytosol] + Pyridoxine [periplasm] → ADP [cytosol] + proton [cytosol] + hydrogenphosphate [cytosol] + Pyridoxine [cytosol]

902. Pyridoxal diffusion extracellular to periplasm
   Pyridoxal [extracellular space] ⇌ Pyridoxal [periplasm]

903. Pyridoxal transport via ECF transporter, periplasmatic
   ATP [cytosol] + Water [cytosol] + Pyridoxal [periplasm] → ADP [cytosol] + proton [cytosol] + hydrogenphosphate [cytosol] + Pyridoxal [cytosol]

904. Lactam N-Glucuronide Of R406 diffusion extracellular to periplasm
   Lactam N-Glucuronide Of R406 [extracellular space] ⇌ Lactam N-Glucuronide Of R406 [periplasm]

905. Glucuronate transport in via proton symport Lactam N-Glucuronide Of R406, periplasmatic
   proton [periplasm] + Lactam N-Glucuronide Of R406 [periplasm] → proton [cytosol] + Lactam N-Glucuronide Of R406 [cytosol]

906. beta-glucuronidase reaction product export R406, periplasmatic
   R406 [cytosol] → R406 [periplasm]

907. R406 diffusion extracellular to periplasm
   R406 [extracellular space] ⇌ R406 [periplasm]

908. Glucuronide R529 diffusion extracellular to periplasm
   Glucuronide R529 [extracellular space] ⇌ Glucuronide R529 [periplasm]

909. Glucuronate transport in via proton symport Glucuronide R529, periplasmatic
   proton [periplasm] + Glucuronide R529 [periplasm] → proton [cytosol] + Glucuronide R529 [cytosol]

910. beta-glucuronidase reaction product export R529, periplasmatic
   R529 [cytosol] → R529 [periplasm]

911. R529 diffusion extracellular to periplasm
   R529 [extracellular space] ⇌ R529 [periplasm]

912. R788 (Fostamatinib) diffusion extracellular to periplasm
   R788 (Fostamatinib) [extracellular space] ⇌ R788 (Fostamatinib) [periplasm]

913. regorafenib-N-?î?Ö-glucuronide diffusion extracellular to periplasm
   regorafenib-N-ß-glucuronide [extracellular space] ⇌ regorafenib-N-ß-glucuronide [periplasm]

914. Glucuronate transport in via proton symport regorafenib-glucuronide, periplasmatic
   proton [periplasm] + regorafenib-N-ß-glucuronide [periplasm] → proton [cytosol] + regorafenib-N-ß-glucuronide [cytosol]

915. beta-glucuronidase reaction product export regorafenib, periplasmatic
   Regorafenib [cytosol] → Regorafenib [periplasm]

916. Regorafenib diffusion extracellular to periplasm
   Regorafenib [extracellular space] ⇌ Regorafenib [periplasm]

917. Repaglinide Acyl-Beta-D-Glucuronide diffusion extracellular to periplasm
   Repaglinide Acyl-Beta-D-Glucuronide [extracellular space] ⇌ Repaglinide Acyl-Beta-D-Glucuronide [periplasm]

918. Glucuronate transport in via proton symport Repaglinide Acyl-Beta-D-Glucuronide, periplasmatic
   proton [periplasm] + Repaglinide Acyl-Beta-D-Glucuronide [periplasm] → proton [cytosol] + Repaglinide Acyl-Beta-D-Glucuronide [cytosol]

919. beta-glucuronidase reaction product export Repaglinide, periplasmatic
   Repaglinide [cytosol] → Repaglinide [periplasm]

920. Repaglinide diffusion extracellular to periplasm
   Repaglinide [extracellular space] ⇌ Repaglinide [periplasm]

921. Riboflavin diffusion extracellular to periplasm
   Riboflavin [extracellular space] ⇌ Riboflavin [periplasm]

922. riboflavin transport in via proton symport reversible, periplasmatic
   proton [periplasm] + Riboflavin [periplasm] ⇌ proton [cytosol] + Riboflavin [cytosol]

923. D-ribose diffusion extracellular to periplasm
   D-ribose [extracellular space] ⇌ D-ribose [periplasm]

924. D-ribose transport via ABC system, periplasmatic, EC 3.6.3.17
   ATP [cytosol] + Water [cytosol] + D-ribose [periplasm] → ADP [cytosol] + proton [cytosol] + hydrogenphosphate [cytosol] + D-ribose [cytosol]

925. D-ribose transport out via ABC system, periplasmatic
   ATP [cytosol] + Water [cytosol] + D-ribose [cytosol] → ADP [cytosol] + proton [cytosol] + hydrogenphosphate [cytosol] + D-ribose [periplasm]

926. L-Rhamnose diffusion extracellular to periplasm
   L-Rhamnose [extracellular space] ⇌ L-Rhamnose [periplasm]

927. L-rhamnose transport via proton symport, periplasmatic
   proton [periplasm] + L-Rhamnose [periplasm] ⇌ proton [cytosol] + L-Rhamnose [cytosol]

928. SKF 104557 Carbamyl Glucuronide diffusion extracellular to periplasm
   SKF 104557 Carbamyl Glucuronide [extracellular space] ⇌ SKF 104557 Carbamyl Glucuronide [periplasm]

929. Glucuronate transport in via proton symport SKF 104557 Carbamyl Glucuronide, periplasmatic
   proton [periplasm] + SKF 104557 Carbamyl Glucuronide [periplasm] → proton [cytosol] + SKF 104557 Carbamyl Glucuronide [cytosol]

Subsystem: Transport, periplasmatic